One subsystem of KBase model GCF_000157355.2, a genome-scale metabolic model of Enterococcus casseliflavus EC20: 55 reactions and 77 genes.
The model file names no subsystems; reactions are grouped by the subsystem or pathway that their identifiers have in BiGG, VMH, KEGG or MetaCyc, so a group may be only a fragment of its pathway.

1. L-methionine R-oxide transport via ABC system
   H2O [cytosol] + ATP [cytosol] + L-methionine R-oxide [extracellular space] → ADP [cytosol] + Phosphate [cytosol] + H+ [cytosol] + L-methionine R-oxide [cytosol]
   Genes: ECBG_RS04270 and ECBG_RS05115 and ECBG_RS12975 and ECBG_RS06735 and ECBG_RS12985 and ECBG_RS01760 and ECBG_RS06740 and ECBG_RS13880 and ECBG_RS01765 and ECBG_RS13885

2. Lead (Pb+2) ABC transporter
   H2O [cytosol] + ATP [cytosol] + Pb [cytosol] → ADP [cytosol] + Phosphate [cytosol] + H+ [cytosol] + Pb [extracellular space]
   Genes: ECBG_RS08435 and ECBG_RS13510 and ECBG_RS11500 and ECBG_RS00715

3. oligopeptide-transporting ATPase, EC 3.6.3.23, 3.A.1.5.-
   H2O [cytosol] + ATP [cytosol] + L-alanylglycine [extracellular space] → ADP [cytosol] + Phosphate [cytosol] + H+ [cytosol] + L-alanylglycine [cytosol]
   Genes: (ECBG_RS05140 and ECBG_RS01380 and ECBG_RS13715 and ECBG_RS07640) or (ECBG_RS01390 and ECBG_RS13725) or (ECBG_RS01375 and ECBG_RS07645 and ECBG_RS13720) or (ECBG_RS13740 and ECBG_RS05120 and ECBG_RS03950 and ECBG_RS07625 and ECBG_RS05800 and ECBG_RS11305 and ECBG_RS01395 and ECBG_RS04320 and ECBG_RS04250)

4. Dipeptide transport via ABC system (ala-thr), EC 3.A.1.5.-
   H2O [cytosol] + ATP [cytosol] + ala-L-Thr-L [extracellular space] → ADP [cytosol] + Phosphate [cytosol] + H+ [cytosol] + ala-L-Thr-L [cytosol]
   Genes: (ECBG_RS05140 and ECBG_RS01380 and ECBG_RS13715 and ECBG_RS07640) or (ECBG_RS01390 and ECBG_RS13725) or (ECBG_RS01375 and ECBG_RS07645 and ECBG_RS13720) or (ECBG_RS13740 and ECBG_RS05120 and ECBG_RS03950 and ECBG_RS07625 and ECBG_RS05800 and ECBG_RS11305 and ECBG_RS01395 and ECBG_RS04320 and ECBG_RS04250)

5. phosphate ABC transporter permease protein
   PPi [cytosol] + H+ [cytosol] → PPi [extracellular space] + H+ [extracellular space]
   Genes: ECBG_RS08850

6. Dipeptide transport via ABC system (ala-glu), EC 3.A.1.5.-
   H2O [cytosol] + ATP [cytosol] + ala-L-glu-L [extracellular space] → ADP [cytosol] + Phosphate [cytosol] + H+ [cytosol] + ala-L-glu-L [cytosol]
   Genes: (ECBG_RS05140 and ECBG_RS01380 and ECBG_RS13715 and ECBG_RS07640) or (ECBG_RS01390 and ECBG_RS13725) or (ECBG_RS01375 and ECBG_RS07645 and ECBG_RS13720) or (ECBG_RS13740 and ECBG_RS05120 and ECBG_RS03950 and ECBG_RS07625 and ECBG_RS05800 and ECBG_RS11305 and ECBG_RS01395 and ECBG_RS04320 and ECBG_RS04250)

7. salicin transport via PEP:Pyr PTS
   Phosphoenolpyruvate [cytosol] + Salicin [extracellular space] ⇌ Pyruvate [cytosol] + Salicin-6P [cytosol]
   Genes: ECBG_RS02475 and ECBG_RS04775 and ECBG_RS05815 and ECBG_RS15015 and ECBG_RS06805 and ECBG_RS06025 and ECBG_RS03465 and ECBG_RS05305 and ECBG_RS12510 and ECBG_RS03965 and ECBG_RS14850 and ECBG_RS06515

8. Lactose transport via PEP:Pyr PTS
   Phosphoenolpyruvate [cytosol] + LACT [extracellular space] ⇌ Pyruvate [cytosol] + Lactose-6-phosphate [cytosol]
   Genes: ECBG_RS12940 or ECBG_RS12945 or ECBG_RS12940

9. ATP phosphohydrolase (disaccharide-importing), EC 3.6.3.18
   H2O [cytosol] + ATP [cytosol] + LACT [extracellular space] → ADP [cytosol] + Phosphate [cytosol] + H+ [cytosol] + LACT [cytosol]
   Genes: ECBG_RS04840

10. Branched chain amino acid:H+ symporter (Leucine)
   H+ [extracellular space] + L-Leucine [extracellular space] ⇌ H+ [cytosol] + L-Leucine [cytosol]
   Genes: ECBG_RS01700

11. oligopeptide-transporting ATPase, EC 3.6.3.23, 3.A.1.5.-
   H2O [cytosol] + ATP [cytosol] + Cys-Gly [extracellular space] → ADP [cytosol] + Phosphate [cytosol] + H+ [cytosol] + Cys-Gly [cytosol]
   Genes: (ECBG_RS13715 and ECBG_RS01380 and ECBG_RS05140 and ECBG_RS07640) or (ECBG_RS01390 and ECBG_RS13725) or (ECBG_RS01375 and ECBG_RS07645 and ECBG_RS13720) or (ECBG_RS13740 and ECBG_RS05120 and ECBG_RS03950 and ECBG_RS07625 and ECBG_RS05800 and ECBG_RS11305 and ECBG_RS01395 and ECBG_RS04320 and ECBG_RS04250)

12. Ammonia transport via diffusion
   NH3 [extracellular space] ⇌ NH3 [cytosol]
   Genes: ECBG_RS09625

13. oligopeptide-transporting ATPase, EC 3.6.3.23, 3.A.1.5.-
   H2O [cytosol] + ATP [cytosol] + Gly-Met [extracellular space] → ADP [cytosol] + Phosphate [cytosol] + H+ [cytosol] + Gly-Met [cytosol]
   Genes: (ECBG_RS05140 and ECBG_RS01380 and ECBG_RS13715 and ECBG_RS07640) or (ECBG_RS01390 and ECBG_RS13725) or (ECBG_RS01375 and ECBG_RS07645 and ECBG_RS13720) or (ECBG_RS13740 and ECBG_RS05120 and ECBG_RS03950 and ECBG_RS07625 and ECBG_RS05800 and ECBG_RS11305 and ECBG_RS01395 and ECBG_RS04320 and ECBG_RS04250)

14. cytochrome oxidase bo3 (ubiquinol-8: 2.5 protons)
   0.5 O2 [cytosol] + 2.5 H+ [cytosol] + Ubiquinol-8 [cytosol] → H2O [cytosol] + 2.5 H+ [extracellular space] + Ubiquinone-8 [cytosol]
   Genes: (ECBG_RS00345 and ECBG_RS00340) or (ECBG_RS00355 and ECBG_RS00350)

15. Choline ABC transport
   H2O [cytosol] + ATP [cytosol] + Choline sulfate [extracellular space] → ADP [cytosol] + Phosphate [cytosol] + H+ [cytosol] + Choline sulfate [cytosol]
   Genes: ECBG_RS02140 and ECBG_RS02155 and ECBG_RS02145 and ECBG_RS02150

16. oligopeptide-transporting ATPase, EC 3.6.3.23, 3.A.1.5.-
   H2O [cytosol] + ATP [cytosol] + ala-L-asp-L [extracellular space] → ADP [cytosol] + Phosphate [cytosol] + H+ [cytosol] + ala-L-asp-L [cytosol]
   Genes: (ECBG_RS07640 and ECBG_RS01380 and ECBG_RS05140 and ECBG_RS13715) or (ECBG_RS01390 and ECBG_RS13725) or (ECBG_RS01375 and ECBG_RS07645 and ECBG_RS13720) or (ECBG_RS13740 and ECBG_RS05120 and ECBG_RS03950 and ECBG_RS07625 and ECBG_RS05800 and ECBG_RS11305 and ECBG_RS01395 and ECBG_RS04320 and ECBG_RS04250)

17. Branched chain amino acid:H+ symporter (Isoleucine)
   H+ [extracellular space] + L-Isoleucine [extracellular space] ⇌ H+ [cytosol] + L-Isoleucine [cytosol]
   Genes: ECBG_RS01700

18. Gly-Phe ABC transporters, EC 3.A.1.5.-
   H2O [cytosol] + ATP [cytosol] + Gly-Phe [extracellular space] → ADP [cytosol] + Phosphate [cytosol] + H+ [cytosol] + Gly-Phe [cytosol]
   Genes: (ECBG_RS07640 and ECBG_RS01380 and ECBG_RS05140 and ECBG_RS13715) or (ECBG_RS01390 and ECBG_RS13725) or (ECBG_RS01375 and ECBG_RS07645 and ECBG_RS13720) or (ECBG_RS13740 and ECBG_RS05120 and ECBG_RS03950 and ECBG_RS07625 and ECBG_RS05800 and ECBG_RS11305 and ECBG_RS01395 and ECBG_RS04320 and ECBG_RS04250)

19. ferrichrome transport via ABC system
   H2O [cytosol] + ATP [cytosol] + Ferrichrome [extracellular space] → ADP [cytosol] + Phosphate [cytosol] + H+ [cytosol] + Ferrichrome [cytosol]
   Genes: ECBG_RS08585 and ECBG_RS08570

20. Butyro-betaine ABC transport
   H2O [cytosol] + ATP [cytosol] + Butyro-betaine [extracellular space] → ADP [cytosol] + Phosphate [cytosol] + H+ [cytosol] + Butyro-betaine [cytosol]
   Genes: ECBG_RS12085 and ECBG_RS12090

21. Gly-Cys ABC transporters, EC 3.A.1.5.-
   H2O [cytosol] + ATP [cytosol] + Gly-Cys [extracellular space] → ADP [cytosol] + Phosphate [cytosol] + H+ [cytosol] + Gly-Cys [cytosol]
   Genes: (ECBG_RS05140 and ECBG_RS01380 and ECBG_RS13715 and ECBG_RS07640) or (ECBG_RS01390 and ECBG_RS13725) or (ECBG_RS01375 and ECBG_RS07645 and ECBG_RS13720) or (ECBG_RS13740 and ECBG_RS05120 and ECBG_RS03950 and ECBG_RS07625 and ECBG_RS05800 and ECBG_RS11305 and ECBG_RS01395 and ECBG_RS04320 and ECBG_RS04250)

22. Xanthine ion-coupled transport, EC 2.A.40.-.-
   H+ [extracellular space] + XAN [extracellular space] ⇌ H+ [cytosol] + XAN [cytosol]
   Genes: ECBG_RS09225 and ECBG_RS12605

23. oligopeptide-transporting ATPase, EC 3.6.3.23, 3.A.1.5.-
   H2O [cytosol] + ATP [cytosol] + Gly-Gln [extracellular space] → ADP [cytosol] + Phosphate [cytosol] + H+ [cytosol] + Gly-Gln [cytosol]
   Genes: (ECBG_RS07640 and ECBG_RS01380 and ECBG_RS05140 and ECBG_RS13715) or (ECBG_RS01390 and ECBG_RS13725) or (ECBG_RS01375 and ECBG_RS07645 and ECBG_RS13720) or (ECBG_RS13740 and ECBG_RS05120 and ECBG_RS03950 and ECBG_RS07625 and ECBG_RS05800 and ECBG_RS11305 and ECBG_RS01395 and ECBG_RS04320 and ECBG_RS04250)

24. allantoin transport in via proton symport
   H+ [extracellular space] + Allantoin [extracellular space] ⇌ H+ [cytosol] + Allantoin [cytosol]
   Genes: ECBG_RS04090

25. riboflavin transport in via proton symport
   H+ [extracellular space] + Riboflavin [extracellular space] ⇌ H+ [cytosol] + Riboflavin [cytosol]
   Genes: ECBG_RS10810

26. ATP phosphohydrolase (vitamin B12-importing), EC 3.6.3.33
   H2O [cytosol] + ATP [cytosol] + Vitamin B12r [extracellular space] → ADP [cytosol] + Phosphate [cytosol] + H+ [cytosol] + Vitamin B12r [cytosol]
   Genes: ECBG_RS14890 and ECBG_RS14900

27. Mg2+-importing ATPase, EC 3.6.3.2, 7.2.2.m
   H2O [cytosol] + ATP [cytosol] + Mg [extracellular space] → ADP [cytosol] + Phosphate [cytosol] + H+ [cytosol] + Mg [cytosol]

28. Inorganic phosphate transporter, EC 2.A.20.-.-
   Phosphate [cytosol] + H+ [cytosol] → Phosphate [extracellular space] + H+ [extracellular space]
   Genes: ECBG_RS08850

29. Gly-Try ABC transporters, EC 3.A.1.5.-
   H2O [cytosol] + ATP [cytosol] + Gly-Tyr [extracellular space] → ADP [cytosol] + Phosphate [cytosol] + H+ [cytosol] + Gly-Tyr [cytosol]
   Genes: (ECBG_RS13715 and ECBG_RS01380 and ECBG_RS05140 and ECBG_RS07640) or (ECBG_RS01390 and ECBG_RS13725) or (ECBG_RS01375 and ECBG_RS07645 and ECBG_RS13720) or (ECBG_RS13740 and ECBG_RS05120 and ECBG_RS03950 and ECBG_RS07625 and ECBG_RS05800 and ECBG_RS11305 and ECBG_RS01395 and ECBG_RS04320 and ECBG_RS04250)

30. Proton sodium antiport
   H+ [cytosol] + Na+ [extracellular space] ⇌ H+ [extracellular space] + Na+ [cytosol]
   Genes: (ECBG_RS04195 and ECBG_RS10225) or (ECBG_RS04195 and ECBG_RS10225)

31. arsenobetaine transport in via ABC system
   H2O [cytosol] + ATP [cytosol] + ARSENOBETAINE [extracellular space] → ADP [cytosol] + Phosphate [cytosol] + H+ [cytosol] + ARSENOBETAINE [cytosol]
   Genes: ECBG_RS12085 and ECBG_RS12090

32. L-methionine S-oxide transport via ABC system
   H2O [cytosol] + ATP [cytosol] + L-Methionine S-oxide [extracellular space] → ADP [cytosol] + Phosphate [cytosol] + H+ [cytosol] + L-Methionine S-oxide [cytosol]
   Genes: ECBG_RS04270 and ECBG_RS05115 and ECBG_RS12975 and ECBG_RS06735 and ECBG_RS12985 and ECBG_RS01760 and ECBG_RS06740 and ECBG_RS13880 and ECBG_RS01765 and ECBG_RS13885

33. chlorideion transport out via diffusion
   Cl- [cytosol] ⇌ Cl- [extracellular space]
   Genes: ECBG_RS09980

34. oligopeptide-transporting ATPase, EC 3.6.3.23, 3.A.1.5.-
   H2O [cytosol] + ATP [cytosol] + Ala-Leu [extracellular space] → ADP [cytosol] + Phosphate [cytosol] + H+ [cytosol] + Ala-Leu [cytosol]
   Genes: (ECBG_RS05140 and ECBG_RS01380 and ECBG_RS13715 and ECBG_RS07640) or (ECBG_RS01390 and ECBG_RS13725) or (ECBG_RS01375 and ECBG_RS07645 and ECBG_RS13720) or (ECBG_RS13740 and ECBG_RS05120 and ECBG_RS03950 and ECBG_RS07625 and ECBG_RS05800 and ECBG_RS11305 and ECBG_RS01395 and ECBG_RS04320 and ECBG_RS04250)

35. oligopeptide-transporting ATPase, EC 3.6.3.23
   H2O [cytosol] + ATP [cytosol] + gly-asp-L [extracellular space] → ADP [cytosol] + Phosphate [cytosol] + H+ [cytosol] + gly-asp-L [cytosol]
   Genes: (ECBG_RS07640 and ECBG_RS01380 and ECBG_RS05140 and ECBG_RS13715) or (ECBG_RS01390 and ECBG_RS13725) or (ECBG_RS01375 and ECBG_RS07645 and ECBG_RS13720) or (ECBG_RS13740 and ECBG_RS05120 and ECBG_RS03950 and ECBG_RS07625 and ECBG_RS05800 and ECBG_RS11305 and ECBG_RS01395 and ECBG_RS04320 and ECBG_RS04250)

36. Hypoxanthine ion-coupled transport
   H+ [extracellular space] + HYXN [extracellular space] ⇌ H+ [cytosol] + HYXN [cytosol]
   Genes: ECBG_RS04700 and ECBG_RS11130

37. Dipeptide transport via ABC system (gly-pro-L), EC 3.A.1.5.-
   H2O [cytosol] + ATP [cytosol] + gly-pro-L [extracellular space] → ADP [cytosol] + Phosphate [cytosol] + H+ [cytosol] + gly-pro-L [cytosol]
   Genes: (ECBG_RS07640 and ECBG_RS01380 and ECBG_RS05140 and ECBG_RS13715) or (ECBG_RS01390 and ECBG_RS13725) or (ECBG_RS01375 and ECBG_RS07645 and ECBG_RS13720) or (ECBG_RS13740 and ECBG_RS05120 and ECBG_RS03950 and ECBG_RS07625 and ECBG_RS05800 and ECBG_RS11305 and ECBG_RS01395 and ECBG_RS04320 and ECBG_RS04250)

38. Gly-Leu ABC transporters, EC 3.A.1.5.-
   H2O [cytosol] + ATP [cytosol] + Gly-Leu [extracellular space] → ADP [cytosol] + Phosphate [cytosol] + H+ [cytosol] + Gly-Leu [cytosol]
   Genes: (ECBG_RS05140 and ECBG_RS01380 and ECBG_RS13715 and ECBG_RS07640) or (ECBG_RS01390 and ECBG_RS13725) or (ECBG_RS01375 and ECBG_RS07645 and ECBG_RS13720) or (ECBG_RS13740 and ECBG_RS05120 and ECBG_RS03950 and ECBG_RS07625 and ECBG_RS05800 and ECBG_RS11305 and ECBG_RS01395 and ECBG_RS04320 and ECBG_RS04250)

39. Biotin ABC transporter
   H2O [cytosol] + ATP [cytosol] + BIOT [extracellular space] → ADP [cytosol] + Phosphate [cytosol] + H+ [cytosol] + BIOT [cytosol]
   Genes: ECBG_RS01470

40. ABC-type manganese permease complex, EC 3.6.3.35, 3.A.1.15.-, 7.2.2.c
   H2O [cytosol] + ATP [cytosol] + Mn2+ [extracellular space] → ADP [cytosol] + Phosphate [cytosol] + Mn2+ [cytosol] + H+ [cytosol]
   Genes: ECBG_RS05050 and ECBG_RS05055

41. O2 transport via diffusion
   O2 [extracellular space] ⇌ O2 [cytosol]

42. Vitamin ABC transport
   H2O [cytosol] + ATP [cytosol] + Vitamin B12 [extracellular space] → ADP [cytosol] + Phosphate [cytosol] + H+ [cytosol] + Vitamin B12 [cytosol]
   Genes: ECBG_RS14890 and ECBG_RS14900

43. Dipeptide transport via ABC system (gly-glu)
   H2O [cytosol] + ATP [cytosol] + gly-glu-L [extracellular space] → ADP [cytosol] + Phosphate [cytosol] + H+ [cytosol] + gly-glu-L [cytosol]
   Genes: (ECBG_RS05140 and ECBG_RS01380 and ECBG_RS13715 and ECBG_RS07640) or (ECBG_RS01390 and ECBG_RS13725) or (ECBG_RS01375 and ECBG_RS07645 and ECBG_RS13720) or (ECBG_RS13740 and ECBG_RS05120 and ECBG_RS03950 and ECBG_RS07625 and ECBG_RS05800 and ECBG_RS11305 and ECBG_RS01395 and ECBG_RS04320 and ECBG_RS04250)

44. L-valine transport in via proton symport
   H+ [extracellular space] + L-Valine [extracellular space] ⇌ H+ [cytosol] + L-Valine [cytosol]
   Genes: ECBG_RS01700

45. oligopeptide-transporting ATPase, EC 3.6.3.23, 3.A.1.5.-
   H2O [cytosol] + ATP [cytosol] + Ala-Gln [extracellular space] → ADP [cytosol] + Phosphate [cytosol] + H+ [cytosol] + Ala-Gln [cytosol]
   Genes: (ECBG_RS07640 and ECBG_RS01380 and ECBG_RS05140 and ECBG_RS13715) or (ECBG_RS01390 and ECBG_RS13725) or (ECBG_RS01375 and ECBG_RS07645 and ECBG_RS13720) or (ECBG_RS13740 and ECBG_RS05120 and ECBG_RS03950 and ECBG_RS07625 and ECBG_RS05800 and ECBG_RS11305 and ECBG_RS01395 and ECBG_RS04320 and ECBG_RS04250)

46. Uracil permease, EC 2.A.40.-.-
   H+ [extracellular space] + Uracil [extracellular space] ⇌ H+ [cytosol] + Uracil [cytosol]
   Genes: ECBG_RS08020

47. Dipeptide transport via ABC system (met-ala), EC 3.A.1.5.-
   H2O [cytosol] + ATP [cytosol] + met-L-ala-L [extracellular space] → ADP [cytosol] + Phosphate [cytosol] + H+ [cytosol] + met-L-ala-L [cytosol]
   Genes: (ECBG_RS13715 and ECBG_RS01380 and ECBG_RS05140 and ECBG_RS07640) or (ECBG_RS01390 and ECBG_RS13725) or (ECBG_RS01375 and ECBG_RS07645 and ECBG_RS13720) or (ECBG_RS13740 and ECBG_RS05120 and ECBG_RS03950 and ECBG_RS07625 and ECBG_RS05800 and ECBG_RS11305 and ECBG_RS01395 and ECBG_RS04320 and ECBG_RS04250)

48. Dipeptide transport via ABC system (gly-asn), EC 3.A.1.5.-
   H2O [cytosol] + ATP [cytosol] + gly-asn-L [extracellular space] → ADP [cytosol] + Phosphate [cytosol] + H+ [cytosol] + gly-asn-L [cytosol]
   Genes: (ECBG_RS13715 and ECBG_RS01380 and ECBG_RS05140 and ECBG_RS07640) or (ECBG_RS01390 and ECBG_RS13725) or (ECBG_RS01375 and ECBG_RS07645 and ECBG_RS13720) or (ECBG_RS13740 and ECBG_RS05120 and ECBG_RS03950 and ECBG_RS07625 and ECBG_RS05800 and ECBG_RS11305 and ECBG_RS01395 and ECBG_RS04320 and ECBG_RS04250)

49. oligopeptide-transporting ATPase, EC 3.6.3.23, 3.A.1.5.-
   H2O [cytosol] + ATP [cytosol] + Ala-His [extracellular space] → ADP [cytosol] + Phosphate [cytosol] + H+ [cytosol] + Ala-His [cytosol]
   Genes: (ECBG_RS05140 and ECBG_RS01380 and ECBG_RS13715 and ECBG_RS07640) or (ECBG_RS01390 and ECBG_RS13725) or (ECBG_RS01375 and ECBG_RS07645 and ECBG_RS13720) or (ECBG_RS13740 and ECBG_RS05120 and ECBG_RS03950 and ECBG_RS07625 and ECBG_RS05800 and ECBG_RS11305 and ECBG_RS01395 and ECBG_RS04320 and ECBG_RS04250)

50. CO2 transporter via diffusion
   CO2 [extracellular space] ⇌ CO2 [cytosol]

51. cobalt transport in/out via permease (no H+)
   Co2+ [extracellular space] → Co2+ [cytosol]

52. sulfate transport in via proton symport, EC 2.A.53.-.-
   Sulfate [extracellular space] + H+ [extracellular space] → Sulfate [cytosol] + H+ [cytosol]

53. transport of 4-hydroxybenzyl alcohol [extraorganism-cytosol](passive)
   4-Hydroxy-benzylalcohol [cytosol] → 4-Hydroxy-benzylalcohol [extracellular space]

54. Copper transport via ABC system
   H2O [cytosol] + ATP [cytosol] + Cu2+ [extracellular space] → ADP [cytosol] + Phosphate [cytosol] + Cu2+ [cytosol] + H+ [cytosol]
   Genes: ECBG_RS08435 and ECBG_RS13510 and ECBG_RS11500 and ECBG_RS00715

55. Copper-transporting ATPase, EC 3.6.3.-, 3.6.3.4, 3.A.3.-.-
   H2O [cytosol] + ATP [cytosol] + Cu2+ [cytosol] → ADP [cytosol] + Phosphate [cytosol] + Cu2+ [extracellular space] + H+ [cytosol]
   Genes: ECBG_RS13510 and ECBG_RS11500 and ECBG_RS08435 and ECBG_RS00715

Subsystem: Transport